Beta-alanine metabolism in Staphylococcus aureus M1062
Subsystem of AGORA2 Staphylococcus aureus M1062, a genome-scale metabolic model of Staphylococcus aureus M1062, version 2.01. It holds 4 reactions and 3 genes.

reaction | equation | compartment | EC | gene rule | PMID
Aminobutyraldehyde Dehydrogenase | 4-Aminobutanal + H2O + NAD+ → 4-Aminobutanoate + 2 H+ + NADH | cytosol | 1.2.1.-, 1.2.1.19, 1.2.1.3 | WUY_RS13450 or WUY_RS14345 | -
4-Aminobutyraldehyde:nad[c]+ oxidoreductase | 4-Aminobutanal + H2O + NADP+ ⇌ 4-Aminobutanoate + 2 H+ + NADPH | cytosol | 1.2.1.3 | WUY_RS14345 or WUY_RS13450 | -
Aspartate 1-Decarboxylase | L-aspartate + H+ → beta-alanine + CO2 | cytosol | 4.1.1.11, 4.1.1.15 | 1169262.3.2515.peg | -
Beta-Aminopropion Aldehyde:NAD+ Oxidoreductase | beta-Aminopropion aldehyde + H2O + NAD+ → beta-alanine + 2 H+ + NADH | cytosol | - | WUY_RS13450 or WUY_RS14345 | -

Genes: WUY_RS13450, WUY_RS14345, 1169262.3.2515.peg